Glycine, serine and threonine metabolism in Homo sapiens
Subsystem of ecModel_batch (SysBioChalmers/EnzymeConstrained_humanModels), a genome-scale metabolic model of Homo sapiens. It holds 121 reactions and 36 genes.

1. HMR_9718, EC 2.7.1.39
   ATP + homoserine → ADP + O-phospho-L-homoserine  (cytosol)

2. HMR_9486, EC 4.2.3.1
   H2O + O-phospho-L-homoserine → Pi + threonine  (cytosol)
   Genes: THNSL1

3. (No1) (HMR_4348No1)
   threonine [cytosol] + 2.0276e-06 prot_Q96GA7 [extracellular] → 2-oxobutyrate [cytosol] + NH3 [cytosol]
   Genes: SDSL

4. HMR_8442, EC 1.2.7.2
   2-oxobutyrate + CoA + NAD+ → CO2 + H+ + NADH + propanoyl-CoA  (cytosol)

5. (No1) (HMR_0457No1)
   ATP [cytosol] + glycerate [cytosol] + 1.3889e-06 prot_Q8IVS8 [extracellular] → 3-phospho-D-glycerate [cytosol] + ADP [cytosol]
   Genes: GLYCTK

6. (arm) (arm_HMR_3839)
   3-phospho-D-glycerate + NAD+ → pmet_HMR_3839  (cytosol)
   Genes: PHGDH or UBAC2

7. (No1) (HMR_3839No1)
   pmet_HMR_3839 [cytosol] + 8.9318e-07 prot_O43175 [extracellular] → 3-phosphonooxypyruvate [cytosol] + H+ [cytosol] + NADH [cytosol]
   Genes: PHGDH

8. (No1) (HMR_3841No1)
   3-phosphonooxypyruvate [cytosol] + glutamate [cytosol] + 0.00015873 prot_Q9Y617 [extracellular] → 3-phosphoserine [cytosol] + AKG [cytosol]
   Genes: PSAT1

9. (arm) (arm_HMR_3843)
   3-phosphoserine + H2O → pmet_HMR_3843  (cytosol)
   Genes: VPS29 or PSPH

10. (No1) (HMR_3843No1)
   pmet_HMR_3843 [cytosol] + 3.4549e-07 prot_Q9UBQ0 [extracellular] → Pi [cytosol] + serine [cytosol]
   Genes: VPS29

11. (No1) (HMR_3845No1)
   serine [cytosol] + THF [cytosol] + 3.1037e-05 prot_P34896 [extracellular] → 5,10-methylene-THF [cytosol] + glycine [cytosol] + H2O [cytosol]
   Genes: SHMT1

12. (reversible) (No1) (HMR_3845_REVNo1)
   5,10-methylene-THF [cytosol] + glycine [cytosol] + H2O [cytosol] + 5.5556e-05 prot_P34896 [extracellular] → serine [cytosol] + THF [cytosol]
   Genes: SHMT1

13. (arm) (arm_HMR_3883)
   serine → pmet_HMR_3883  (cytosol)
   Genes: SDSL or SRR

14. (No1) (HMR_3883No1)
   pmet_HMR_3883 [cytosol] + 2.0276e-06 prot_Q96GA7 [extracellular] → NH3 [cytosol] + pyruvate [cytosol]
   Genes: SDSL

15. (No1) (HMR_4198No1)
   pyruvate [cytosol] + serine [cytosol] + 0.0007716 prot_P21549 [extracellular] → alanine [cytosol] + hydroxypyruvate [cytosol]
   Genes: AGXT

16. (No2) (HMR_3883No2)
   pmet_HMR_3883 [cytosol] + 0.00019701 prot_Q9GZT4 [extracellular] → NH3 [cytosol] + pyruvate [cytosol]
   Genes: SRR

17. (arm) (arm_HMR_4200)
   serine → pmet_HMR_4200  (cytosol)
   Genes: SDSL or SRR

18. (No1) (HMR_4200No1)
   2.0276e-06 prot_Q96GA7 [extracellular] + pmet_HMR_4200 [cytosol] → dehydroalanine [cytosol] + H2O [cytosol]
   Genes: SDSL

19. (arm) (arm_HMR_3974)
   dehydroalanine + H2O → pmet_HMR_3974  (cytosol)
   Genes: SDSL or SRR

20. (No1) (HMR_3974No1)
   2.0276e-06 prot_Q96GA7 [extracellular] + pmet_HMR_3974 [cytosol] → NH3 [cytosol] + pyruvate [cytosol]
   Genes: SDSL

21. (No2) (HMR_3974No2)
   0.00019701 prot_Q9GZT4 [extracellular] + pmet_HMR_3974 [cytosol] → NH3 [cytosol] + pyruvate [cytosol]
   Genes: SRR

22. (No2) (HMR_4200No2)
   0.00019701 prot_Q9GZT4 [extracellular] + pmet_HMR_4200 [cytosol] → dehydroalanine [cytosol] + H2O [cytosol]
   Genes: SRR

23. (No1) (HMR_5392No1)
   5 ATP [cytosol] + 5 glutamate [cytosol] + THF [cytosol] + 0.00023742 prot_Q05932 [extracellular] → 5 ADP [cytosol] + 5 Pi [cytosol] + THF-hexaglutamate [cytosol]
   Genes: FPGS

24. (No1) (HMR_5393No1)
   5 H2O [cytosol] + THF-hexaglutamate [cytosol] + 5.763e-06 prot_Q92820 [extracellular] → 5 glutamate [cytosol] + THF [cytosol]
   Genes: GGH

25. (No1) (HMR_3901No1)
   glycine [cytosol] + SAM [cytosol] + 5.3522e-06 prot_Q14749 [extracellular] → SAH [cytosol] + sarcosine [cytosol]
   Genes: GNMT

26. (arm) (arm_HMR_4700)
   formaldehyde + H+ + NADPH + sarcosine → pmet_HMR_4700  (cytosol)
   Genes: PDPR or DMGDH

27. (No1) (HMR_4700No1)
   pmet_HMR_4700 [cytosol] + 0.00092593 prot_Q8NCN5 [extracellular] → dimethylglycine [cytosol] + H2O [cytosol] + NADP+ [cytosol]
   Genes: PDPR

28. (reversible) (arm) (arm_HMR_4700_REV)
   dimethylglycine + H2O + NADP+ → pmet_HMR_4700_REV  (cytosol)
   Genes: PDPR or DMGDH

29. (reversible) (No1) (HMR_4700_REVNo1)
   0.00092593 prot_Q8NCN5 [extracellular] + pmet_HMR_4700_REV [cytosol] → formaldehyde [cytosol] + H+ [cytosol] + NADPH [cytosol] + sarcosine [cytosol]
   Genes: PDPR

30. (reversible) (No2) (HMR_4700_REVNo2)
   0.00092593 prot_Q9UI17 [extracellular] + pmet_HMR_4700_REV [cytosol] → formaldehyde [cytosol] + H+ [cytosol] + NADPH [cytosol] + sarcosine [cytosol]
   Genes: DMGDH

31. (No2) (HMR_4700No2)
   pmet_HMR_4700 [cytosol] + 0.00092593 prot_Q9UI17 [extracellular] → dimethylglycine [cytosol] + H2O [cytosol] + NADP+ [cytosol]
   Genes: DMGDH

32. (No2) (HMR_3843No2)
   pmet_HMR_3843 [cytosol] + 3.4549e-07 prot_P78330 [extracellular] → Pi [cytosol] + serine [cytosol]
   Genes: PSPH

33. (reversible) (No1) (HMR_3841_REVNo1)
   3-phosphoserine [cytosol] + AKG [cytosol] + 3.4722e-05 prot_Q9Y617 [extracellular] → 3-phosphonooxypyruvate [cytosol] + glutamate [cytosol]
   Genes: PSAT1

34. (reversible) (arm) (arm_HMR_3839_REV)
   3-phosphonooxypyruvate + H+ + NADH → pmet_HMR_3839_REV  (cytosol)
   Genes: PHGDH or UBAC2

35. (reversible) (No1) (HMR_3839_REVNo1)
   3.5251e-08 prot_O43175 [extracellular] + pmet_HMR_3839_REV [cytosol] → 3-phospho-D-glycerate [cytosol] + NAD+ [cytosol]
   Genes: PHGDH

36. (reversible) (No2) (HMR_3839_REVNo2)
   3.5251e-08 prot_Q8NBM4 [extracellular] + pmet_HMR_3839_REV [cytosol] → 3-phospho-D-glycerate [cytosol] + NAD+ [cytosol]
   Genes: UBAC2

37. (No2) (HMR_3839No2)
   pmet_HMR_3839 [cytosol] + 8.9318e-07 prot_Q8NBM4 [extracellular] → 3-phosphonooxypyruvate [cytosol] + H+ [cytosol] + NADH [cytosol]
   Genes: UBAC2

38. (No1) (HMR_0460No1)
   ATP [mitochondria] + glycerate [mitochondria] + 1.3889e-06 prot_Q8IVS8 [extracellular] → 3-phospho-D-glycerate [mitochondria] + ADP [mitochondria]
   Genes: GLYCTK

39. (arm) (arm_HMR_3849)
   H2O + O2 + sarcosine → pmet_HMR_3849  (peroxisome)
   Genes: SARDH or PIPOX

40. (No1) (HMR_3849No1)
   0.0042735 prot_Q9UL12 [extracellular] + pmet_HMR_3849 [peroxisome] → formaldehyde [peroxisome] + glycine [peroxisome] + H2O2 [peroxisome]
   Genes: SARDH

41. (No2) (HMR_3849No2)
   pmet_HMR_3849 [peroxisome] + 2.7503e-06 prot_Q9P0Z9 [extracellular] → formaldehyde [peroxisome] + glycine [peroxisome] + H2O2 [peroxisome]
   Genes: PIPOX

42. (No1) (HMR_3852No1)
   aminoacetone [cytosol] + H2O [cytosol] + O2 [cytosol] + 0.00019026 prot_Q16853 [extracellular] → H2O2 [cytosol] + methylglyoxal [cytosol] + NH3 [cytosol]
   Genes: AOC3

43. (No1) (HMR_3856No1)
   H+ [cytosol] + methylglyoxal [cytosol] + NADH [cytosol] + 1.2626e-09 prot_Q9UBQ7 [extracellular] → D-lactaldehyde [cytosol] + NAD+ [cytosol]
   Genes: GRHPR

44. (No1) (HMR_4696No1)
   choline [cytosol] + NAD+ [cytosol] + 1.7156e-06 prot_Q8NE62 [extracellular] → betaine [cytosol] + H+ [cytosol] + NADH [cytosol]
   Genes: CHDH

45. (No1) (HMR_4697No1)
   betaine [cytosol] + H2O [cytosol] + NAD+ [cytosol] + 7.9365e-05 prot_P49419 [extracellular] → betaine [cytosol] + 2 H+ [cytosol] + NADH [cytosol]
   Genes: ALDH7A1

46. (arm) (arm_HMR_4699)
   betaine + homocysteine → pmet_HMR_4699  (cytosol)
   Genes: BHMT2 or BHMT

47. (No1) (HMR_4699No1)
   pmet_HMR_4699 [cytosol] + 0.0074074 prot_Q9H2M3 [extracellular] → dimethylglycine [cytosol] + methionine [cytosol]
   Genes: BHMT2

48. (No2) (HMR_4699No2)
   pmet_HMR_4699 [cytosol] + 3.1566e-06 prot_Q93088 [extracellular] → dimethylglycine [cytosol] + methionine [cytosol]
   Genes: BHMT

49. (No1) (HMR_4698No1)
   betaine [cytosol] + H2O [cytosol] + NADP+ [cytosol] + 1.0064e-06 prot_P49419 [extracellular] → betaine [cytosol] + 2 H+ [cytosol] + NADPH [cytosol]
   Genes: ALDH7A1

50. (No1) (HMR_4788No1)
   alanine [mitochondria] + glyoxalate [mitochondria] + 2.1204e-06 prot_P21549 [extracellular] → glycine [mitochondria] + pyruvate [mitochondria]
   Genes: AGXT

51. (No1) (HMR_4742No1)
   glycine [mitochondria] + succinyl-CoA [mitochondria] + 0.00030193 prot_P13196 [extracellular] → 5-aminolevulinate [mitochondria] + CO2 [mitochondria] + CoA [mitochondria]
   Genes: ALAS1

52. (No1) (HMR_4792No1)
   5,10-methylene-THF [mitochondria] + glycine [mitochondria] + H2O [mitochondria] + 5.5556e-05 prot_P34897 [extracellular] → serine [mitochondria] + THF [mitochondria]
   Genes: SHMT2

53. (reversible) (No1) (HMR_4792_REVNo1)
   serine [mitochondria] + THF [mitochondria] + 3.1037e-05 prot_P34897 [extracellular] → 5,10-methylene-THF [mitochondria] + glycine [mitochondria] + H2O [mitochondria]
   Genes: SHMT2

54. (arm) (arm_HMR_8433)
   glycine + lipoamide → pmet_HMR_8433  (mitochondria)
   Genes: DLD or GCSH or AMT or GLDC

55. (No1) (HMR_8433No1)
   4.2801e-07 prot_P09622 [extracellular] + pmet_HMR_8433 [mitochondria] → CO2 [mitochondria] + S-aminomethyldihydrolipoamide [mitochondria]
   Genes: DLD

56. (arm) (arm_HMR_8434)
   S-aminomethyldihydrolipoamide + THF → pmet_HMR_8434  (mitochondria)
   Genes: DLD or GCSH or AMT or GLDC

57. (No1) (HMR_8434No1)
   3.0899e-07 prot_P09622 [extracellular] + pmet_HMR_8434 [mitochondria] → 5,10-methylene-THF [mitochondria] + dihydrolipoamide [mitochondria] + NH3 [mitochondria]
   Genes: DLD

58. (reversible) (arm) (arm_HMR_6409_REV)
   dihydrolipoamide + NAD+ → pmet_HMR_6409_REV  (mitochondria)
   Genes: DLD or GCSH or AMT or GLDC

59. (reversible) (No1) (HMR_6409_REVNo1)
   3.0899e-07 prot_P09622 [extracellular] + pmet_HMR_6409_REV [mitochondria] → H+ [mitochondria] + lipoamide [mitochondria] + NADH [mitochondria]
   Genes: DLD

60. (arm) (arm_HMR_6409)
   H+ + lipoamide + NADH → pmet_HMR_6409  (mitochondria)
   Genes: DLD or GCSH or AMT or GLDC

61. (No1) (HMR_6409No1)
   4.2801e-07 prot_P09622 [extracellular] + pmet_HMR_6409 [mitochondria] → dihydrolipoamide [mitochondria] + NAD+ [mitochondria]
   Genes: DLD

62. (No2) (HMR_6409No2)
   pmet_HMR_6409 [mitochondria] + 4.2801e-07 prot_P23434 [extracellular] → dihydrolipoamide [mitochondria] + NAD+ [mitochondria]
   Genes: GCSH

63. (No3) (HMR_6409No3)
   pmet_HMR_6409 [mitochondria] + 1.3291e-05 prot_P48728 [extracellular] → dihydrolipoamide [mitochondria] + NAD+ [mitochondria]
   Genes: AMT

64. (No4) (HMR_6409No4)
   pmet_HMR_6409 [mitochondria] + 4.5687e-05 prot_P23378 [extracellular] → dihydrolipoamide [mitochondria] + NAD+ [mitochondria]
   Genes: GLDC

65. (reversible) (No2) (HMR_6409_REVNo2)
   3.0899e-07 prot_P23434 [extracellular] + pmet_HMR_6409_REV [mitochondria] → H+ [mitochondria] + lipoamide [mitochondria] + NADH [mitochondria]
   Genes: GCSH

66. (reversible) (No3) (HMR_6409_REVNo3)
   1.3291e-05 prot_P48728 [extracellular] + pmet_HMR_6409_REV [mitochondria] → H+ [mitochondria] + lipoamide [mitochondria] + NADH [mitochondria]
   Genes: AMT

67. (reversible) (No4) (HMR_6409_REVNo4)
   4.5687e-05 prot_P23378 [extracellular] + pmet_HMR_6409_REV [mitochondria] → H+ [mitochondria] + lipoamide [mitochondria] + NADH [mitochondria]
   Genes: GLDC

68. (No2) (HMR_8434No2)
   3.0899e-07 prot_P23434 [extracellular] + pmet_HMR_8434 [mitochondria] → 5,10-methylene-THF [mitochondria] + dihydrolipoamide [mitochondria] + NH3 [mitochondria]
   Genes: GCSH

69. (No3) (HMR_8434No3)
   1.3291e-05 prot_P48728 [extracellular] + pmet_HMR_8434 [mitochondria] → 5,10-methylene-THF [mitochondria] + dihydrolipoamide [mitochondria] + NH3 [mitochondria]
   Genes: AMT

70. (No4) (HMR_8434No4)
   4.5687e-05 prot_P23378 [extracellular] + pmet_HMR_8434 [mitochondria] → 5,10-methylene-THF [mitochondria] + dihydrolipoamide [mitochondria] + NH3 [mitochondria]
   Genes: GLDC

71. (No2) (HMR_8433No2)
   4.2801e-07 prot_P23434 [extracellular] + pmet_HMR_8433 [mitochondria] → CO2 [mitochondria] + S-aminomethyldihydrolipoamide [mitochondria]
   Genes: GCSH

72. (No3) (HMR_8433No3)
   1.3291e-05 prot_P48728 [extracellular] + pmet_HMR_8433 [mitochondria] → CO2 [mitochondria] + S-aminomethyldihydrolipoamide [mitochondria]
   Genes: AMT

73. (No4) (HMR_8433No4)
   4.5687e-05 prot_P23378 [extracellular] + pmet_HMR_8433 [mitochondria] → CO2 [mitochondria] + S-aminomethyldihydrolipoamide [mitochondria]
   Genes: GLDC

74. (arm) (arm_HMR_8435)
   glycine + lipoylprotein → pmet_HMR_8435  (mitochondria)
   Genes: DLD or GCSH or AMT or GLDC

75. (No1) (HMR_8435No1)
   3.0899e-07 prot_P09622 [extracellular] + pmet_HMR_8435 [mitochondria] → CO2 [mitochondria] + S-aminomethyldihydrolipoylprotein [mitochondria]
   Genes: DLD

76. (arm) (arm_HMR_8436)
   S-aminomethyldihydrolipoylprotein + THF → pmet_HMR_8436  (mitochondria)
   Genes: DLD or GCSH or AMT or GLDC

77. (No1) (HMR_8436No1)
   3.0899e-07 prot_P09622 [extracellular] + pmet_HMR_8436 [mitochondria] → 5,10-methylene-THF [mitochondria] + dihydrolipoylprotein [mitochondria] + NH3 [mitochondria]
   Genes: DLD

78. (reversible) (arm) (arm_HMR_8437_REV)
   dihydrolipoylprotein + NAD+ → pmet_HMR_8437_REV  (mitochondria)
   Genes: DLD or GCSH or AMT or GLDC

79. (reversible) (No1) (HMR_8437_REVNo1)
   4.8393e-07 prot_P09622 [extracellular] + pmet_HMR_8437_REV [mitochondria] → H+ [mitochondria] + lipoylprotein [mitochondria] + NADH [mitochondria]
   Genes: DLD

80. (arm) (arm_HMR_8437)
   H+ + lipoylprotein + NADH → pmet_HMR_8437  (mitochondria)
   Genes: DLD or GCSH or AMT or GLDC

81. (No1) (HMR_8437No1)
   8.1699e-07 prot_P09622 [extracellular] + pmet_HMR_8437 [mitochondria] → dihydrolipoylprotein [mitochondria] + NAD+ [mitochondria]
   Genes: DLD

82. (No2) (HMR_8437No2)
   8.1699e-07 prot_P23434 [extracellular] + pmet_HMR_8437 [mitochondria] → dihydrolipoylprotein [mitochondria] + NAD+ [mitochondria]
   Genes: GCSH

83. (No3) (HMR_8437No3)
   1.3291e-05 prot_P48728 [extracellular] + pmet_HMR_8437 [mitochondria] → dihydrolipoylprotein [mitochondria] + NAD+ [mitochondria]
   Genes: AMT

84. (No4) (HMR_8437No4)
   4.5687e-05 prot_P23378 [extracellular] + pmet_HMR_8437 [mitochondria] → dihydrolipoylprotein [mitochondria] + NAD+ [mitochondria]
   Genes: GLDC

85. (reversible) (No2) (HMR_8437_REVNo2)
   4.8393e-07 prot_P23434 [extracellular] + pmet_HMR_8437_REV [mitochondria] → H+ [mitochondria] + lipoylprotein [mitochondria] + NADH [mitochondria]
   Genes: GCSH

86. (reversible) (No3) (HMR_8437_REVNo3)
   1.3291e-05 prot_P48728 [extracellular] + pmet_HMR_8437_REV [mitochondria] → H+ [mitochondria] + lipoylprotein [mitochondria] + NADH [mitochondria]
   Genes: AMT

87. (reversible) (No4) (HMR_8437_REVNo4)
   4.5687e-05 prot_P23378 [extracellular] + pmet_HMR_8437_REV [mitochondria] → H+ [mitochondria] + lipoylprotein [mitochondria] + NADH [mitochondria]
   Genes: GLDC

88. (No2) (HMR_8436No2)
   3.0899e-07 prot_P23434 [extracellular] + pmet_HMR_8436 [mitochondria] → 5,10-methylene-THF [mitochondria] + dihydrolipoylprotein [mitochondria] + NH3 [mitochondria]
   Genes: GCSH

89. (No3) (HMR_8436No3)
   1.3291e-05 prot_P48728 [extracellular] + pmet_HMR_8436 [mitochondria] → 5,10-methylene-THF [mitochondria] + dihydrolipoylprotein [mitochondria] + NH3 [mitochondria]
   Genes: AMT

90. (No4) (HMR_8436No4)
   4.5687e-05 prot_P23378 [extracellular] + pmet_HMR_8436 [mitochondria] → 5,10-methylene-THF [mitochondria] + dihydrolipoylprotein [mitochondria] + NH3 [mitochondria]
   Genes: GLDC

91. (No2) (HMR_8435No2)
   3.0899e-07 prot_P23434 [extracellular] + pmet_HMR_8435 [mitochondria] → CO2 [mitochondria] + S-aminomethyldihydrolipoylprotein [mitochondria]
   Genes: GCSH

92. (No3) (HMR_8435No3)
   1.3291e-05 prot_P48728 [extracellular] + pmet_HMR_8435 [mitochondria] → CO2 [mitochondria] + S-aminomethyldihydrolipoylprotein [mitochondria]
   Genes: AMT

93. (No4) (HMR_8435No4)
   4.5687e-05 prot_P23378 [extracellular] + pmet_HMR_8435 [mitochondria] → CO2 [mitochondria] + S-aminomethyldihydrolipoylprotein [mitochondria]
   Genes: GLDC

94. (reversible) (No1) (HMR_3847_REVNo1)
   acetyl-CoA [mitochondria] + glycine [mitochondria] + 1.5874e-05 prot_O75600 [extracellular] → CoA [mitochondria] + L-2-amino-3-oxobutanoic acid [mitochondria]
   Genes: GCAT

95. HMR_3860
   L-2-amino-3-oxobutanoic acid → aminoacetone + CO2  (mitochondria)

96. (No1) (HMR_3847No1)
   CoA [mitochondria] + L-2-amino-3-oxobutanoic acid [mitochondria] + 1.5874e-05 prot_O75600 [extracellular] → acetyl-CoA [mitochondria] + glycine [mitochondria]
   Genes: GCAT

97. (reversible) (No1) (HMR_3939_REVNo1)
   glycine [mitochondria] + succinyl-CoA [mitochondria] + 0.00030193 prot_P13196 [extracellular] → 2-amino-3-oxoadipate [mitochondria] + CoA [mitochondria]
   Genes: ALAS1

98. (No1) (HMR_3939No1)
   2-amino-3-oxoadipate [mitochondria] + CoA [mitochondria] + 0.00030193 prot_P13196 [extracellular] → glycine [mitochondria] + succinyl-CoA [mitochondria]
   Genes: ALAS1

99. (No1) (HMR_8439No1)
   dimethylglycine [mitochondria] + FAD [mitochondria] + H2O [mitochondria] + 0.00092593 prot_Q9UI17 [extracellular] → FADH2 [mitochondria] + formaldehyde [mitochondria] + sarcosine [mitochondria]
   Genes: DMGDH

100. (No1) (HMR_8441No1)
   choline [mitochondria] + FAD [mitochondria] + 1.7156e-06 prot_Q8NE62 [extracellular] → betaine [mitochondria] + FADH2 [mitochondria]
   Genes: CHDH

101. (No1) (HMR_8440No1)
   betaine [mitochondria] + H2O [mitochondria] + NAD+ [mitochondria] + 7.9365e-05 prot_P49419 [extracellular] → betaine [mitochondria] + 2 H+ [mitochondria] + NADH [mitochondria]
   Genes: ALDH7A1

102. (No1) (HMR_3752No1)
   FADH2 [mitochondria] + methacrylyl-CoA [mitochondria] + 6.825e-06 prot_P45954 [extracellular] → FAD [mitochondria] + isobutyryl-CoA [mitochondria]
   Genes: ACADSB

103. (reversible) (No1) (HMR_3752_REVNo1)
   FAD [mitochondria] + isobutyryl-CoA [mitochondria] + 6.825e-06 prot_P45954 [extracellular] → FADH2 [mitochondria] + methacrylyl-CoA [mitochondria]
   Genes: ACADSB

104. (No1) (HMR_3770No1)
   3-methylcrotonyl-CoA [mitochondria] + FADH2 [mitochondria] + 6.825e-06 prot_P45954 [extracellular] → FAD [mitochondria] + isovaleryl-CoA [mitochondria]
   Genes: ACADSB

105. (reversible) (No1) (HMR_3770_REVNo1)
   FAD [mitochondria] + isovaleryl-CoA [mitochondria] + 2.7778e-05 prot_P45954 [extracellular] → 3-methylcrotonyl-CoA [mitochondria] + FADH2 [mitochondria]
   Genes: ACADSB

106. (No1) (HMR_3784No1)
   2-methylbutyryl-CoA [mitochondria] + FAD [mitochondria] + 6.825e-06 prot_P45954 [extracellular] → FADH2 [mitochondria] + tiglyl-CoA [mitochondria]
   Genes: ACADSB

107. (reversible) (No1) (HMR_3784_REVNo1)
   FADH2 [mitochondria] + tiglyl-CoA [mitochondria] + 6.825e-06 prot_P45954 [extracellular] → 2-methylbutyryl-CoA [mitochondria] + FAD [mitochondria]
   Genes: ACADSB

108. (No1) (HMR_4467No1)
   pyruvate [peroxisome] + serine [peroxisome] + 0.0007716 prot_P21549 [extracellular] → alanine [peroxisome] + hydroxypyruvate [peroxisome]
   Genes: AGXT

109. (No1) (HMR_4791No1)
   alanine [peroxisome] + glyoxalate [peroxisome] + 2.1204e-06 prot_P21549 [extracellular] → glycine [peroxisome] + pyruvate [peroxisome]
   Genes: AGXT

110. (arm) (arm_HMR_4584)
   ATP + creatine → pmet_HMR_4584  (cytosol)
   Genes: CKM or CKMT2 or CKB or CKMT1B

111. (No1) (HMR_4584No1)
   6.6613e-07 prot_P06732 [extracellular] + pmet_HMR_4584 [cytosol] → ADP [cytosol] + creatine-phosphate [cytosol] + 2 H+ [cytosol]
   Genes: CKM

112. (reversible) (arm) (arm_HMR_4584_REV)
   ADP + creatine-phosphate + 2 H+ → pmet_HMR_4584_REV  (cytosol)
   Genes: CKM or CKMT2 or CKB or CKMT1B

113. (reversible) (No1) (HMR_4584_REVNo1)
   5.7475e-07 prot_P06732 [extracellular] + pmet_HMR_4584_REV [cytosol] → ATP [cytosol] + creatine [cytosol]
   Genes: CKM

114. (reversible) (No2) (HMR_4584_REVNo2)
   5.7475e-07 prot_P17540 [extracellular] + pmet_HMR_4584_REV [cytosol] → ATP [cytosol] + creatine [cytosol]
   Genes: CKMT2

115. (reversible) (No3) (HMR_4584_REVNo3)
   5.7475e-07 prot_P12277 [extracellular] + pmet_HMR_4584_REV [cytosol] → ATP [cytosol] + creatine [cytosol]
   Genes: CKB

116. (reversible) (No4) (HMR_4584_REVNo4)
   5.7475e-07 prot_P12532 [extracellular] + pmet_HMR_4584_REV [cytosol] → ATP [cytosol] + creatine [cytosol]
   Genes: CKMT1B

117. (No2) (HMR_4584No2)
   6.6613e-07 prot_P17540 [extracellular] + pmet_HMR_4584 [cytosol] → ADP [cytosol] + creatine-phosphate [cytosol] + 2 H+ [cytosol]
   Genes: CKMT2

118. (No3) (HMR_4584No3)
   6.6613e-07 prot_P12277 [extracellular] + pmet_HMR_4584 [cytosol] → ADP [cytosol] + creatine-phosphate [cytosol] + 2 H+ [cytosol]
   Genes: CKB

119. (No4) (HMR_4584No4)
   6.6613e-07 prot_P12532 [extracellular] + pmet_HMR_4584 [cytosol] → ADP [cytosol] + creatine-phosphate [cytosol] + 2 H+ [cytosol]
   Genes: CKMT1B

120. (No1) (HMR_7702No1)
   glyoxalate [cytosol] + H+ [cytosol] + NADPH [cytosol] + 3.3029e-06 prot_Q9UBQ7 [extracellular] → glycolate [cytosol] + NADP+ [cytosol]
   Genes: GRHPR

121. (reversible) (No1) (HMR_7702_REVNo1)
   glycolate [cytosol] + NADP+ [cytosol] + 4.1459e-06 prot_Q9UBQ7 [extracellular] → glyoxalate [cytosol] + H+ [cytosol] + NADPH [cytosol]
   Genes: GRHPR